Carbon fixation in photosynthetic organisms in [Clostridium] leptum
Subsystem of 1535.0 (lanl/friendlyNets), a genome-scale metabolic model of [Clostridium] leptum. It holds 3 reactions and 6 genes.
The model file names no subsystems; reactions are grouped by the subsystem or pathway that their identifiers have in BiGG, VMH, KEGG or MetaCyc, so a group may be only a fragment of its pathway.

reaction | equation | compartment | EC | gene rule | PMID
Sedoheptulose 1,7-bisphosphate D-glyceraldehyde-3-phosphate-lyase | Sedoheptulose 1,7-bisphosphate <=> D-Erythrose4-phosphate + Glycerone-phosphate | cytosol | 4.1.2.-, 4.1.2.13 | WP_022236991.1 or WP_117755162.1 or WP_117755919.1 | -
D-Fructose 6-phosphate:D-glyceraldehyde-3-phosphate glycolaldehyde transferase | D-fructose-6-phosphate + Glyceraldehyde3-phosphate <=> D-Xylulose5-phosphate + D-Erythrose4-phosphate | cytosol | 2.2.1.1 | WP_003533688.1 or WP_044929365.1 or WP_003528069.1 | -
D-fructose-6-phosphate D-erythrose-4-phosphate-lyase (adding phosphate, acetyl-phosphate-forming) | Phosphate + 6-O-phosphonato-beta-D-fructofuranose => H2O + Acetylphosphate + D-Erythrose4-phosphate | cytosol | 4.1.2.22 | - | -